AGORA2 Escherichia coli 2719100: Urea cycle
Organism: Escherichia coli 2719100
9 reactions and 21 genes.

1. N-acetylglutamate synthase (ACGS), EC 2.3.1.1
   Acetyl-CoA + L-glutamate => N-acetyl-L-glutamate(2-) + CoA + H+  (cytosol)
   Genes: 1116119.3.3591_1.peg

2. Acetylornithine deacetylase, reversible (ACODAr), EC 3.5.1.14, 3.5.1.16
   N(2)-acetyl-L-ornithine + H2O <=> Acetate + Ornithine  (cytosol)
   Genes: 1116119.3.1868.peg or 1116119.3.2309_10.peg or 1116119.3.3319_14.peg or 1116119.3.4136_8.peg

3. Glycine Amidinotransferase, Cytosolic (GLYAMDTRc), EC 2.1.4.1
   L-arginine + Glycine <=> guanidinoacetic acid + Ornithine  (cytosol)
   Genes: EC2719100_RS15390 or EC2719100_RS24225 or EC2719100_RS05880 or EC2719100_RS01600

4. ornithine carbamoyltransferase (OCBT), EC 2.1.3.3
   Carbamoyl phosphate + Ornithine <=> L-citrulline + H+ + phosphate  (cytosol)
   Genes: 1116119.3.5291_21.peg or 1116119.3.642_21.peg

5. Ornithine Decarboxylase (ORNDC), EC 4.1.1.17
   H+ + Ornithine => CO2 + Putrescine  (cytosol)
   Genes: (WP_000839759.1 or EC2719100_RS18835 or EC2719100_RS05210 or WP_001297242.1) or (EC2719100_RS18135 or WP_001120711.1)

6. Spermidine Synthase (SPMS), EC 2.5.1.16
   S-Adenosylmethioninamine + Putrescine => 5-Methylthioadenosine + H+ + Spermidine  (cytosol)
   Genes: WP_000818415.1 or EC2719100_RS02165

7. N-acetyl-g-glutamyl-phosphate reductase (AGPR), EC 1.2.1.38
   2-acetamido-5-oxopentanoate + NADP+ + phosphate <=> N-acetyl-L-gamma-glutamyl phosphate(3-) + H+ + NADPH  (cytosol)
   Genes: 1116119.3.4859.peg

8. Arginase (ARGN), EC 3.5.3.1
   L-arginine + H2O => Ornithine + Urea  (cytosol)
   Genes: WP_071606920.1

9. L-Glutamate 5-Semialdehyde Dehydratase (Spontaneous) (G5SADs)
   L-Glutamate 5-semialdehyde => 1-Pyrroline-5-carboxylate + H2O + H+  (cytosol)